One subsystem of BP (cumbof/muODE), a genome-scale metabolic model of an organism or community that the file does not name: 7 reactions and 5 genes.

1. Phosphoenolpyruvate:UDP-N-acetyl-D-glucosamine 1-carboxyvinyl-transferase, EC 2.5.1.7
   Phosphoenolpyruvate + UDP-N-acetylglucosamine -> Phosphate + UDP-N-acetylglucosamine enolpyruvate  (cytosol)
   Genes: ABXX02000001_1_429
   KEGG R00660; MetaNetX MNXR105032

2. UDP-N-acetylmuramate:NADP+ oxidoreductase, EC 1.3.1.98
   H+ + NADH + UDP-N-acetylglucosamine enolpyruvate -> NAD + UDP-MurNAc  (cytosol)
   Genes: ABXX02000001_1_316
   MetaNetX MNXR108012

3. UDP-N-acetylmuramate:L-alanine ligase (ADP-forming), EC 6.3.2.8
   ATP + L-Alanine + UDP-MurNAc -> H+ + ADP + Phosphate + UDP-N-acetylmuramoyl-L-alanine  (cytosol)
   Genes: ABXX02000002_1_106
   MetaNetX MNXR105039

4. UDP-N-acetylmuramate:NADP+ oxidoreductase, EC 1.3.1.98
   H+ + NADPH + UDP-N-acetylglucosamine enolpyruvate -> NADP + UDP-MurNAc  (cytosol)
   Genes: ABXX02000001_1_316
   MetaNetX MNXR105041

5. D-AlanineD-Alanine ligase (ADP-forming), EC 6.3.2.4
   ATP + 2 D-Alanine -> H+ + ADP + Phosphate + Ala-Ala  (cytosol)
   Genes: ABXX02000001_1_426
   KEGG R01150; MetaNetX MNXR95678

6. UDP-N-acetylmuramoyl-L-alanyl-D-glutamyl-L-lysine:alanyl-D-alanine ligase (ADP-forming), EC 6.3.2.10
   ATP + Ala-Ala + UDP-N-acetylmuramoyl-L-alanyl-D-glutamyl-L-lysine -> H+ + ADP + Phosphate + UDP-N-acetylmuramoyl-L-alanyl-D-glutamyl-L-lysyl-D-alanyl-D-alanine  (cytosol)
   Genes: ABXX02000002_1_111

7. UDP-N-acetylmuramoyl-L-alanyl-D-glutamyl-meso-2,6-diaminoheptanedioate:D-alanyl-D-alanine ligase(ADP-forming), EC 6.3.2.10
   ATP + Ala-Ala + UDP-N-acetylmuramoyl-L-alanyl-D-gamma-glutamyl-meso-2-6-diaminopimelate -> H+ + ADP + Phosphate + UDP-N-acetylmuramoyl-L-alanyl-D-glutamyl-6-carboxy-L-lysyl-D-alanyl- D-alanine  (cytosol)
   Genes: ABXX02000002_1_111
   KEGG R04617; MetaNetX MNXR109004

Genes: ABXX02000001_1_429, ABXX02000001_1_426, ABXX02000001_1_316, ABXX02000002_1_106, ABXX02000002_1_111

Subsystem: UDP-N-acetylmuramoyl-pentapeptide biosynthesis III (meso-diaminopimelate containing)